Pyrimidine catabolism in Acinetobacter baumannii 1656 2
Subsystem of AGORA2 Acinetobacter baumannii 1656 2, a genome-scale metabolic model of Acinetobacter baumannii 1656 2, version 2.01. It holds 8 reactions and 5 genes.

1. DUTP Diphosphatase (DUTPDP), EC 3.6.1.-, 3.6.1.23, 3.6.1.9
   dUTP + Water → dUMP + proton + Diphosphate  (cytosol)
   Genes: ABK1_RS04565
   Rhea 10251; KEGG R02100; MetaNetX MNXR97822

2. 5-Nucleotidase (dUMP) (NTD1), EC 3.1.3.5, 3.1.3.89
   dUMP + Water → Deoxyuridine + hydrogenphosphate  (cytosol)
   Genes: ABK1_RS11515 or (ABK1_RS14000 or ABK1_RS11765)
   Rhea 29358; KEGG R02102; MetaNetX MNXR102028

3. 5-Nucleotidase (dCMP) (NTD3), EC 3.1.3.5, 3.1.3.89
   dCMP + Water → Deoxycytidine + hydrogenphosphate  (cytosol)
   Genes: ABK1_RS11515
   Rhea 29366; KEGG R01664; MetaNetX MNXR102033

4. 5-Nucleotidase (CMP) (NTD4), EC 3.1.3.5, 3.1.3.91
   CMP + Water → Cytidine + hydrogenphosphate  (cytosol)
   Genes: ABK1_RS11515
   Rhea 29370; KEGG R00511; MetaNetX MNXR102034

5. pyrimidine nucleoside phosphorylase cytosine (PYNP1r), EC 2.4.2.2
   cytosine + alpha-D-Ribose 1-phosphate ⇌ Cytidine + hydrogenphosphate  (cytosol)
   MetaNetX MNXR4547

6. 5-Nucleotidase (dTMP) (NTD5), EC 3.1.3.35, 3.1.3.5, 3.1.3.89
   dTMP + Water → hydrogenphosphate + Thymidine  (cytosol)
   Genes: ABK1_RS11515
   Rhea 11083; KEGG R01569; MetaNetX MNXR102035

7. P1,P4-Bis(5-nucleosyl)-tetraphosphate nucleotidohydrolase (UP4GH), EC 3.6.1.17
   Water + P1,P4-Bis(5-uridyl) tetraphosphate; UppppU ⇌ 2 proton + UMP + UTP  (cytosol)
   Genes: ABK1_RS11090
   MetaNetX MNXR73713

8. 5-Nucleotidase (UMP) (NTD2), EC 3.1.3.5
   Water + UMP → hydrogenphosphate + Uridine  (cytosol)
   Genes: ABK1_RS11515
   Rhea 29362; KEGG R00963; MetaNetX MNXR102032

Genes: ABK1_RS04565, ABK1_RS11515, ABK1_RS14000, ABK1_RS11765, ABK1_RS11090